BiGGr 562_48225: Anaplerotic Reactions
Organism: Escherichia coli (genome 562.48225)
7 reactions and 10 genes.
The model file names no subsystems; reactions are grouped by the subsystem or pathway that their identifiers have in BiGG, VMH, KEGG or MetaCyc, so a group may be only a fragment of its pathway.

reaction | equation | compartment | EC | gene rule | PMID
ICL: Isocitrate lyase | isocitrate(3-) -> glyoxylate + succinate(2-) | cytosol | 4.1.3.1 | AOFEPFPN_04819 | -
MALS: malate synthase | acetyl-CoA(4-) + glyoxylate + H2O -> coenzyme A(4-) + hydron + (S)-malate(2-) | cytosol | 2.3.3.9 | AOFEPFPN_04820 or AOFEPFPN_00752 | -
ME1: malic enzyme (NAD) | (S)-malate(2-) + NAD(1-) -> CO2 + NADH(2-) + pyruvate | cytosol | 1.1.1.38, 1.1.1.39 | AOFEPFPN_02584 | -
ME2: malic enzyme (NADP) | (S)-malate(2-) + NADP(3-) -> CO2 + NADPH(4-) + pyruvate | cytosol | 1.1.1.40 | AOFEPFPN_01381 | -
PPA2: inorganic triphosphatase | H2O + triphosphate(4-) -> hydron + phosphate + diphosphate(3-) | cytosol | 3.6.1.25 | AOFEPFPN_01352 or AOFEPFPN_01091 or AOFEPFPN_00656 | -
PPCK: phosphoenolpyruvate carboxykinase | ATP(4-) + oxaloacetate(2-) -> ADP(3-) + CO2 + phosphonatoenolpyruvate | cytosol | 4.1.1.49 | AOFEPFPN_00320 | -
PPC: phosphoenolpyruvate carboxylase | CO2 + H2O + phosphonatoenolpyruvate -> hydron + oxaloacetate(2-) + phosphate | cytosol | 4.1.1.31 | AOFEPFPN_04880 | -